Lysine degradation - Haemophilus influenzae F3047 (nontypeable)
KEGG pathway hil00310
Organism: Haemophilus influenzae F3047 (nontypeable) (Prokaryotes > Bacteria > other Gammaproteobacteria > Haemophilus)
The steps and any description are KEGG's general ones. This genome's genes are matched to them by orthology.
Class: Metabolism > Amino acid metabolism

Reactions
[Dihydrolipoyllysine-residue succinyltransferase] S-glutaryldihydrolipoyllysine => Glutaryl-CoA. Glutaryl-CoA + Enzyme N6-(dihydrolipoyl)lysine <=> CoA + [Dihydrolipoyllysine-residue succinyltransferase] S-glutaryldihydrolipoyllysine (R02571, EC 2.3.1.61). Catalysed by 2-oxoglutarate dehydrogenase E2 component (dihydrolipoamide succinyltransferase): HICON_14400.
Enzyme N6-(dihydrolipoyl)lysine => Enzyme N6-(lipoyl)lysine. Enzyme N6-(dihydrolipoyl)lysine + NAD+ <=> Enzyme N6-(lipoyl)lysine + NADH + H+ (R07618, EC 1.8.1.4). Catalysed by dihydrolipoyl dehydrogenase: HICON_14660.
